Biosynthesis of amino acids - Listeria monocytogenes J0161
KEGG pathway lmj01230
Organism: Listeria monocytogenes J0161 (Prokaryotes > Bacteria > Bacilli > Listeria)
The steps and any description are KEGG's general ones. This genome's genes are matched to them by orthology.
Class: Pathway map

This map presents a modular architecture of the biosynthesis pathways of twenty amino acids, which may be viewed as consisting of the core part and its extensions. The core part is the KEGG module for conversion of three-carbon compounds from glyceraldehyde-3P to pyruvate, together with the pathways around serine and glycine. This KEGG module is the most conserved one in the KEGG MODULE database and is found in almost all the completely sequenced genomes. The extensions are the pathways containing the reaction modules RM001, RM033, RM032, and RM002 for biosynthesis of branched-chain amino acids (left) and basic amino acids (bottom), and the pathways for biosynthesis of histidine and aromatic amino acids (top right). It is interesting to note that the so-called essential amino acids that cannot be synthesized in human and other organisms generally appear in these extensions. Furthermore, the bottom extension of basic amino acids appears to be most divergent containing multiple pathways for lysine biosynthesis and multiple gene sets for arginine biosynthesis.

## Valine/isoleucine biosynthesis, pyruvate => valine / 2-oxobutanoate => isoleucine (module M00019, complete in this genome)
(1) Pyruvate => (S)-2-Acetolactate. (S)-2-Acetolactate + CO2 <=> 2 Pyruvate (R00226, EC 2.2.1.6). Catalysed by acetolactate synthase I/II/III large subunit: LMOG_01227, LMOG_01250; acetolactate synthase I/III small subunit: LMOG_01249.
(2) (S)-2-Acetolactate <=> 3-Hydroxy-3-methyl-2-oxobutanoic acid (R05071, EC 1.1.1.86). Catalysed by ketol-acid reductoisomerase: LMOG_01248.
(3) 3-Hydroxy-3-methyl-2-oxobutanoic acid => (R)-2,3-Dihydroxy-3-methylbutanoate. (R)-2,3-Dihydroxy-3-methylbutanoate + NADP+ <=> 3-Hydroxy-3-methyl-2-oxobutanoic acid + NADPH + H+ (R04440, EC 1.1.1.86). Catalysed by ketol-acid reductoisomerase: LMOG_01248.
- Alternative to steps 2-3: (S)-2-Acetolactate => (R)-2,3-Dihydroxy-3-methylbutanoate. (R)-2,3-Dihydroxy-3-methylbutanoate + NADP+ <=> (S)-2-Acetolactate + NADPH + H+ (R04439, EC 1.1.1.86). Catalysed by ketol-acid reductoisomerase: LMOG_01248.
(4) (R)-2,3-Dihydroxy-3-methylbutanoate => 3-Methyl-2-oxobutanoic acid. (R)-2,3-Dihydroxy-3-methylbutanoate <=> 3-Methyl-2-oxobutanoic acid + H2O (R04441, EC 4.2.1.9). Catalysed by dihydroxy-acid dehydratase: LMOG_01251.
(5) 3-Methyl-2-oxobutanoic acid <=> L-Valine. L-Valine + 2-Oxoglutarate <=> 3-Methyl-2-oxobutanoic acid + L-Glutamate (R01214, EC 2.6.1.42). Catalysed by branched-chain amino acid aminotransferase: LMOG_00748.
(6) New starting compound: 2-Oxobutanoate => (S)-2-Aceto-2-hydroxybutanoate. Pyruvate + 2-Oxobutanoate <=> (S)-2-Aceto-2-hydroxybutanoate + CO2 (R08648, EC 2.2.1.6). Catalysed by acetolactate synthase I/II/III large subunit: LMOG_01227, LMOG_01250; acetolactate synthase I/III small subunit: LMOG_01249.
(7) (S)-2-Aceto-2-hydroxybutanoate <=> (R)-3-Hydroxy-3-methyl-2-oxopentanoate (R05069, EC 1.1.1.86). Catalysed by ketol-acid reductoisomerase: LMOG_01248.
(8) (R)-3-Hydroxy-3-methyl-2-oxopentanoate => (R)-2,3-Dihydroxy-3-methylpentanoate. (R)-2,3-Dihydroxy-3-methylpentanoate + NADP+ <=> (R)-3-Hydroxy-3-methyl-2-oxopentanoate + NADPH + H+ (R05068, EC 1.1.1.86). Catalysed by ketol-acid reductoisomerase: LMOG_01248.
(9) (R)-2,3-Dihydroxy-3-methylpentanoate => (S)-3-Methyl-2-oxopentanoic acid. (R)-2,3-Dihydroxy-3-methylpentanoate <=> (S)-3-Methyl-2-oxopentanoic acid + H2O (R05070, EC 4.2.1.9). Catalysed by dihydroxy-acid dehydratase: LMOG_01251.
(10) (S)-3-Methyl-2-oxopentanoic acid <=> L-Isoleucine. L-Isoleucine + 2-Oxoglutarate <=> (S)-3-Methyl-2-oxopentanoic acid + L-Glutamate (R02199, EC 2.6.1.42). Catalysed by branched-chain amino acid aminotransferase: LMOG_00748.

## Lysine biosynthesis, acetyl-DAP pathway, aspartate => lysine (module M00525, complete in this genome)
(1) L-Aspartate => 4-Phospho-L-aspartate. ATP + L-Aspartate <=> ADP + 4-Phospho-L-aspartate (R00480, EC 2.7.2.4). Catalysed by aspartate kinase: LMOG_00265, LMOG_00489, LMOG_03211.
(2) 4-Phospho-L-aspartate => L-Aspartate 4-semialdehyde. L-Aspartate 4-semialdehyde + Orthophosphate + NADP+ <=> 4-Phospho-L-aspartate + NADPH + H+ (R02291, EC 1.2.1.11). Catalysed by aspartate-semialdehyde dehydrogenase: LMOG_00264.
(3) L-Aspartate 4-semialdehyde => (2S,4S)-4-Hydroxy-2,3,4,5-tetrahydrodipicolinate. L-Aspartate 4-semialdehyde + Pyruvate <=> (2S,4S)-4-Hydroxy-2,3,4,5-tetrahydrodipicolinate + H2O (R10147, EC 4.3.3.7). Catalysed by 4-hydroxy-tetrahydrodipicolinate synthase: LMOG_00266.
(4) (2S,4S)-4-Hydroxy-2,3,4,5-tetrahydrodipicolinate => 2,3,4,5-Tetrahydrodipicolinate. 2,3,4,5-Tetrahydrodipicolinate + NAD+ + H2O <=> (2S,4S)-4-Hydroxy-2,3,4,5-tetrahydrodipicolinate + NADH + H+ (R04198, EC 1.17.1.8). Catalysed by 4-hydroxy-tetrahydrodipicolinate reductase: LMOG_01334. Alternatively: 2,3,4,5-Tetrahydrodipicolinate + NADP+ + H2O <=> (2S,4S)-4-Hydroxy-2,3,4,5-tetrahydrodipicolinate + NADPH + H+ (R04199, EC 1.17.1.8). Catalysed by 4-hydroxy-tetrahydrodipicolinate reductase: LMOG_01334.
(5) 2,3,4,5-Tetrahydrodipicolinate => N-Acetyl-L-2-amino-6-oxopimelate. 2,3,4,5-Tetrahydrodipicolinate + Acetyl-CoA + H2O <=> N-Acetyl-L-2-amino-6-oxopimelate + CoA (R04364, EC 2.3.1.89). Catalysed by tetrahydrodipicolinate N-acetyltransferase: LMOG_00712.
(6) N-Acetyl-L-2-amino-6-oxopimelate => N6-Acetyl-LL-2,6-diaminoheptanedioate. N6-Acetyl-LL-2,6-diaminoheptanedioate + 2-Oxoglutarate <=> N-Acetyl-L-2-amino-6-oxopimelate + L-Glutamate (R04467, EC 2.6.1.-). Catalysed by aminotransferase: LMOG_00718.
(7) N6-Acetyl-LL-2,6-diaminoheptanedioate => LL-2,6-Diaminoheptanedioate. N6-Acetyl-LL-2,6-diaminoheptanedioate + H2O <=> Acetate + LL-2,6-Diaminoheptanedioate (R02733, EC 3.5.1.47). Catalysed by N-acetyldiaminopimelate deacetylase: LMOG_00711.
(8) LL-2,6-Diaminoheptanedioate <=> meso-2,6-Diaminoheptanedioate (R02735, EC 5.1.1.7). Catalysed by diaminopimelate epimerase: LMOG_01212.
(9) meso-2,6-Diaminoheptanedioate => L-Lysine. meso-2,6-Diaminoheptanedioate <=> L-Lysine + CO2 (R00451, EC 4.1.1.20). Catalysed by diaminopimelate decarboxylase: LMOG_01285.

## Methionine biosynthesis, aspartate => homoserine => methionine (module M00017, complete in this genome)
(1) L-Aspartate => 4-Phospho-L-aspartate. Reaction R00480 (LMOG_00265, LMOG_00489, LMOG_03211), as in step 1 of module M00525.
(2) 4-Phospho-L-aspartate => L-Aspartate 4-semialdehyde. Reaction R02291 (LMOG_00264), as in step 2 of module M00525.
(3) L-Aspartate 4-semialdehyde => L-Homoserine. L-Homoserine + NAD+ <=> L-Aspartate 4-semialdehyde + NADH + H+ (R01773, EC 1.1.1.3). Catalysed by homoserine dehydrogenase: LMOG_02311. Alternatively: L-Homoserine + NADP+ <=> L-Aspartate 4-semialdehyde + NADPH + H+ (R01775, EC 1.1.1.3). Catalysed by homoserine dehydrogenase: LMOG_02311.
(4) L-Homoserine => O-Succinyl-L-homoserine. Succinyl-CoA + L-Homoserine <=> CoA + O-Succinyl-L-homoserine (R01777, EC 2.3.1.46). Catalysed by homoserine O-acetyltransferase/O-succinyltransferase: LMOG_02158.
(5) O-Succinyl-L-homoserine => L-Cystathionine. O-Succinyl-L-homoserine + L-Cysteine <=> L-Cystathionine + Succinate (R03260, EC 2.5.1.48). Catalysed by cystathionine gamma-synthase: LMOG_00004.
(6) From the product of step 3: L-Homoserine => O-Phospho-L-homoserine. ATP + L-Homoserine <=> ADP + O-Phospho-L-homoserine (R01771, EC 2.7.1.39). Catalysed by homoserine kinase: LMOG_02313.
(7) O-Phospho-L-homoserine => L-Cystathionine. Reaction R13363. No gene is listed for this step.
(8) L-Cystathionine => L-Homocysteine. L-Cystathionine + H2O <=> L-Homocysteine + Ammonia + Pyruvate (R01286, EC 4.4.1.13). Catalysed by cysteine-S-conjugate beta-lyase: LMOG_00005; cysteine-S-conjugate beta-lyase: LMOG_03215.
(9) L-Homocysteine => L-Methionine. 5-Methyltetrahydrofolate + L-Homocysteine <=> Tetrahydrofolate + L-Methionine (R00946, EC 2.1.1.13). Catalysed by methionine synthase / methylenetetrahydrofolate reductase (NADH): LMOG_00006. Alternatively: 5-Methyltetrahydropteroyltri-L-glutamate + L-Homocysteine <=> Tetrahydropteroyltri-L-glutamate + L-Methionine (R04405, EC 2.1.1.14). Catalysed by 5-methyltetrahydropteroyltriglutamate--homocysteine methyltransferase: LMOG_00003.

## Histidine biosynthesis, PRPP => histidine (module M00026, complete in this genome)
(1) 5-Phospho-alpha-D-ribose 1-diphosphate => 1-(5-Phospho-D-ribosyl)-ATP. 1-(5-Phospho-D-ribosyl)-ATP + Diphosphate <=> ATP + 5-Phospho-alpha-D-ribose 1-diphosphate (R01071, EC 2.4.2.17). Catalysed by ATP phosphoribosyltransferase: LMOG_02185; ATP phosphoribosyltransferase regulatory subunit: LMOG_02184.
(2) 1-(5-Phospho-D-ribosyl)-ATP => Phosphoribosyl-AMP. 1-(5-Phospho-D-ribosyl)-ATP + H2O <=> Phosphoribosyl-AMP + Diphosphate (R04035, EC 3.6.1.31). Catalysed by phosphoribosyl-ATP pyrophosphohydrolase: LMOG_02192.
(3) Phosphoribosyl-AMP => 5-(5-Phospho-D-ribosylaminoformimino)-1-(5-phosphoribosyl)-imidazole-4-carboxamide. Phosphoribosyl-AMP + H2O <=> 5-(5-Phospho-D-ribosylaminoformimino)-1-(5-phosphoribosyl)-imidazole-4-carboxamide (R04037, EC 3.5.4.19). Catalysed by phosphoribosyl-AMP cyclohydrolase: LMOG_02191.
(4) 5-(5-Phospho-D-ribosylaminoformimino)-1-(5-phosphoribosyl)-imidazole-4-carboxamide <=> N-(5'-Phospho-D-1'-ribulosylformimino)-5-amino-1-(5''-phospho-D-ribosyl)-4-imidazolecarboxamide (R04640, EC 5.3.1.16). Catalysed by phosphoribosylformimino-5-aminoimidazole carboxamide ribotide isomerase: LMOG_02189.
(5) N-(5'-Phospho-D-1'-ribulosylformimino)-5-amino-1-(5''-phospho-D-ribosyl)-4-imidazolecarboxamide => D-erythro-1-(Imidazol-4-yl)glycerol 3-phosphate. N-(5'-Phospho-D-1'-ribulosylformimino)-5-amino-1-(5''-phospho-D-ribosyl)-4-imidazolecarboxamide + L-Glutamine <=> D-erythro-1-(Imidazol-4-yl)glycerol 3-phosphate + 1-(5'-Phosphoribosyl)-5-amino-4-imidazolecarboxamide + L-Glutamate (R04558, EC 4.3.2.10). Catalysed by imidazole glycerol-phosphate synthase subunit HisF: LMOG_02190; imidazole glycerol-phosphate synthase subunit HisH: LMOG_02188.
(6) D-erythro-1-(Imidazol-4-yl)glycerol 3-phosphate => 3-(Imidazol-4-yl)-2-oxopropyl phosphate. D-erythro-1-(Imidazol-4-yl)glycerol 3-phosphate <=> 3-(Imidazol-4-yl)-2-oxopropyl phosphate + H2O (R03457, EC 4.2.1.19). Catalysed by imidazoleglycerol-phosphate dehydratase: LMOG_02187.
(7) 3-(Imidazol-4-yl)-2-oxopropyl phosphate => L-Histidinol phosphate. L-Histidinol phosphate + 2-Oxoglutarate <=> 3-(Imidazol-4-yl)-2-oxopropyl phosphate + L-Glutamate (R03243, EC 2.6.1.9). Catalysed by histidinol-phosphate aminotransferase: LMOG_01316.
(8) L-Histidinol phosphate => L-Histidinol. L-Histidinol phosphate + H2O <=> L-Histidinol + Orthophosphate (R03013, EC 3.1.3.15). Catalysed by histidinol-phosphatase (PHP family): LMOG_02183.
(9) L-Histidinol => L-Histidinal. L-Histidinol + NAD+ <=> L-Histidinal + NADH + H+ (R03012, EC 1.1.1.23). Catalysed by histidinol dehydrogenase: LMOG_02186.
(10) L-Histidinal => L-Histidine. L-Histidinal + H2O + NAD+ <=> L-Histidine + NADH + H+ (R01163, EC 1.1.1.23). Catalysed by histidinol dehydrogenase: LMOG_02186.

## Shikimate pathway, phosphoenolpyruvate + erythrose-4P => chorismate (module M00022, complete in this genome)
(1) Phosphoenolpyruvate + D-Erythrose 4-phosphate => 2-Dehydro-3-deoxy-D-arabino-heptonate 7-phosphate. Phosphoenolpyruvate + D-Erythrose 4-phosphate + H2O <=> 2-Dehydro-3-deoxy-D-arabino-heptonate 7-phosphate + Orthophosphate (R01826, EC 2.5.1.54). Catalysed by 3-deoxy-7-phosphoheptulonate synthase / chorismate mutase: LMOG_00092.
(2) 2-Dehydro-3-deoxy-D-arabino-heptonate 7-phosphate => 3-Dehydroquinate. 2-Dehydro-3-deoxy-D-arabino-heptonate 7-phosphate <=> 3-Dehydroquinate + Orthophosphate (R03083, EC 4.2.3.4). Catalysed by 3-dehydroquinate synthase: LMOG_01314.
(3) 3-Dehydroquinate => 3-Dehydroshikimate. 3-Dehydroquinate <=> 3-Dehydroshikimate + H2O (R03084, EC 4.2.1.10). Catalysed by 3-dehydroquinate dehydratase I: LMOG_02276.
(4) 3-Dehydroshikimate => Shikimate. Shikimate + NADP+ <=> 3-Dehydroshikimate + NADPH + H+ (R02413, EC 1.1.1.25). Catalysed by shikimate dehydrogenase: LMOG_00209.
(5) Shikimate => Shikimate 3-phosphate. ATP + Shikimate <=> ADP + Shikimate 3-phosphate (R02412, EC 2.7.1.71). Catalysed by shikimate kinase: LMOG_02775.
(6) Shikimate 3-phosphate => 5-O-(1-Carboxyvinyl)-3-phosphoshikimate. Phosphoenolpyruvate + Shikimate 3-phosphate <=> Orthophosphate + 5-O-(1-Carboxyvinyl)-3-phosphoshikimate (R03460, EC 2.5.1.19). Catalysed by 3-phosphoshikimate 1-carboxyvinyltransferase: LMOG_01318.
(7) 5-O-(1-Carboxyvinyl)-3-phosphoshikimate => Chorismate. 5-O-(1-Carboxyvinyl)-3-phosphoshikimate <=> Chorismate + Orthophosphate (R01714, EC 4.2.3.5). Catalysed by chorismate synthase: LMOG_01313.

## Tryptophan biosynthesis, chorismate => tryptophan (module M00023, complete in this genome)
(1) Chorismate => Anthranilate. Chorismate + Ammonia <=> Anthranilate + Pyruvate + H2O (R00985, EC 4.1.3.27). Catalysed by anthranilate synthase component I: LMOG_00055; anthranilate synthase component II: LMOG_00056, LMOG_01747. Alternatively: Chorismate + L-Glutamine <=> Anthranilate + Pyruvate + L-Glutamate (R00986, EC 4.1.3.27). Catalysed by anthranilate synthase component I: LMOG_00055; anthranilate synthase component II: LMOG_00056, LMOG_01747.
(2) Anthranilate => N-(5-Phospho-D-ribosyl)anthranilate. N-(5-Phospho-D-ribosyl)anthranilate + Diphosphate <=> Anthranilate + 5-Phospho-alpha-D-ribose 1-diphosphate (R01073, EC 2.4.2.18). Catalysed by anthranilate phosphoribosyltransferase: LMOG_00057.
(3) N-(5-Phospho-D-ribosyl)anthranilate <=> 1-(2-Carboxyphenylamino)-1-deoxy-D-ribulose 5-phosphate (R03509, EC 5.3.1.24). Catalysed by phosphoribosylanthranilate isomerase: LMOG_00059.
(4) 1-(2-Carboxyphenylamino)-1-deoxy-D-ribulose 5-phosphate => Indoleglycerol phosphate. 1-(2-Carboxyphenylamino)-1-deoxy-D-ribulose 5-phosphate <=> Indoleglycerol phosphate + CO2 + H2O (R03508, EC 4.1.1.48). Catalysed by indole-3-glycerol phosphate synthase: LMOG_00058.
(5) Indoleglycerol phosphate => L-Tryptophan. L-Serine + Indoleglycerol phosphate <=> L-Tryptophan + D-Glyceraldehyde 3-phosphate + H2O (R02722, EC 4.2.1.20). Catalysed by tryptophan synthase alpha chain: LMOG_00061; tryptophan synthase beta chain: LMOG_00060.

## Glycolysis, core module involving three-carbon compounds (module M00002, complete in this genome)
(1) Glycerone phosphate <=> D-Glyceraldehyde 3-phosphate. D-Glyceraldehyde 3-phosphate <=> Glycerone phosphate (R01015, EC 5.3.1.1). Catalysed by triosephosphate isomerase (TIM): LMOG_02407, LMOG_02738.
(2) D-Glyceraldehyde 3-phosphate <=> 3-Phospho-D-glyceroyl phosphate. D-Glyceraldehyde 3-phosphate + Orthophosphate + NAD+ <=> 3-Phospho-D-glyceroyl phosphate + NADH + H+ (R01061, EC 1.2.1.12). Catalysed by glyceraldehyde 3-phosphate dehydrogenase (phosphorylating): LMOG_02405.
(3) 3-Phospho-D-glyceroyl phosphate <=> 3-Phospho-D-glycerate. ATP + 3-Phospho-D-glycerate <=> ADP + 3-Phospho-D-glyceroyl phosphate (R01512, EC 2.7.2.3). Catalysed by phosphoglycerate kinase: LMOG_02406.
(4) 3-Phospho-D-glycerate <=> 2-Phospho-D-glycerate. 2-Phospho-D-glycerate <=> 3-Phospho-D-glycerate (R01518, EC 5.4.2.11, 5.4.2.12). Catalysed by 2,3-bisphosphoglycerate-dependent phosphoglycerate mutase: LMOG_01006, LMOG_02495; 2,3-bisphosphoglycerate-independent phosphoglycerate mutase: LMOG_02408.
(5) 2-Phospho-D-glycerate <=> Phosphoenolpyruvate. 2-Phospho-D-glycerate <=> Phosphoenolpyruvate + H2O (R00658, EC 4.2.1.11). Catalysed by enolase 1/2/3: LMOG_02409.
(6) Phosphoenolpyruvate => Pyruvate. ATP + Pyruvate <=> ADP + Phosphoenolpyruvate (R00200, EC 2.7.1.40). Catalysed by pyruvate kinase: LMOG_00125.

## Ornithine biosynthesis, glutamate => ornithine (module M00028, complete in this genome)
(1) L-Glutamate => N-Acetyl-L-glutamate. Acetyl-CoA + L-Glutamate <=> CoA + N-Acetyl-L-glutamate (R00259, EC 2.3.1.1). Catalysed by glutamate N-acetyltransferase / amino-acid N-acetyltransferase: LMOG_00104.
(2) N-Acetyl-L-glutamate => N-Acetyl-L-glutamate 5-phosphate. ATP + N-Acetyl-L-glutamate <=> ADP + N-Acetyl-L-glutamate 5-phosphate (R02649, EC 2.7.2.8). Catalysed by acetylglutamate kinase: LMOG_00105.
(3) N-Acetyl-L-glutamate 5-phosphate => N-Acetyl-L-glutamate 5-semialdehyde. N-Acetyl-L-glutamate 5-semialdehyde + Orthophosphate + NADP+ <=> N-Acetyl-L-glutamate 5-phosphate + NADPH + H+ (R03443, EC 1.2.1.38). Catalysed by N-acetyl-gamma-glutamyl-phosphate reductase: LMOG_00103.
(4) N-Acetyl-L-glutamate 5-semialdehyde => N-Acetylornithine. N-Acetylornithine + 2-Oxoglutarate <=> N-Acetyl-L-glutamate 5-semialdehyde + L-Glutamate (R02283, EC 2.6.1.11). Catalysed by acetylornithine/N-succinyldiaminopimelate aminotransferase: LMOG_00106.
(5) N-Acetylornithine => L-Ornithine. N-Acetylornithine + L-Glutamate <=> L-Ornithine + N-Acetyl-L-glutamate (R02282, EC 2.3.1.35). Catalysed by glutamate N-acetyltransferase / amino-acid N-acetyltransferase: LMOG_00104.

## Pentose phosphate pathway, non-oxidative phase, fructose-6P => ribose-5P (module M00007, complete in this genome)
(1) D-Fructose 6-phosphate + D-Glyceraldehyde 3-phosphate <=> D-Erythrose 4-phosphate + D-Xylulose 5-phosphate (R01067, EC 2.2.1.1). Catalysed by transketolase: LMOG_00406, LMOG_00688, LMOG_00689, LMOG_01847, LMOG_02490, LMOG_02742.
(2) D-Erythrose 4-phosphate + D-Fructose 6-phosphate <=> Sedoheptulose 7-phosphate + D-Glyceraldehyde 3-phosphate. Sedoheptulose 7-phosphate + D-Glyceraldehyde 3-phosphate <=> D-Erythrose 4-phosphate + D-Fructose 6-phosphate (R08575, EC 2.2.1.2). Catalysed by transaldolase: LMOG_01754, LMOG_02741.
(3) Sedoheptulose 7-phosphate + D-Glyceraldehyde 3-phosphate <=> D-Ribose 5-phosphate + D-Xylulose 5-phosphate (R01641, EC 2.2.1.1). Catalysed by transketolase: LMOG_00406, LMOG_00688, LMOG_00689, LMOG_01847, LMOG_02490, LMOG_02742.
(4) D-Xylulose 5-phosphate <=> D-Ribulose 5-phosphate. D-Ribulose 5-phosphate <=> D-Xylulose 5-phosphate (R01529, EC 5.1.3.1). Catalysed by ribulose-phosphate 3-epimerase: LMOG_01422, LMOG_01846, LMOG_01848, LMOG_02000, LMOG_02261, LMOG_02267.
(5) D-Ribulose 5-phosphate <=> D-Ribose 5-phosphate. D-Ribose 5-phosphate <=> D-Ribulose 5-phosphate (R01056, EC 5.3.1.6). Catalysed by ribose 5-phosphate isomerase A: LMOG_00751; ribose 5-phosphate isomerase B: LMOG_01832, LMOG_01845, LMOG_01999, LMOG_02268, LMOG_02739.

## Citrate cycle, first carbon oxidation, oxaloacetate => 2-oxoglutarate (module M00010, complete in this genome)
(1) Oxaloacetate + Acetyl-CoA => Citrate. Citrate + CoA <=> Acetyl-CoA + H2O + Oxaloacetate (R00351, EC 2.3.3.1, 2.3.3.5). Catalysed by citrate synthase: LMOG_00128.
(2) Citrate => Isocitrate. Citrate <=> cis-Aconitate + H2O (R01325, EC 4.2.1.3). Catalysed by aconitate hydratase: LMOG_00046. Then: Isocitrate <=> cis-Aconitate + H2O (R01900, EC 4.2.1.3). Catalysed by aconitate hydratase: LMOG_00046. Alternatively: Citrate <=> Isocitrate (R01324, EC 4.2.1.3). Catalysed by aconitate hydratase: LMOG_00046.
(3) Isocitrate => 2-Oxoglutarate. Isocitrate + NADP+ <=> Oxalosuccinate + NADPH + H+ (R01899, EC 1.1.1.42). Catalysed by isocitrate dehydrogenase: LMOG_00129. Then: Oxalosuccinate <=> 2-Oxoglutarate + CO2 (R00268, EC 1.1.1.42). Catalysed by isocitrate dehydrogenase: LMOG_00129. Alternatively: Isocitrate + NADP+ <=> 2-Oxoglutarate + CO2 + NADPH + H+ (R00267, EC 1.1.1.42). Catalysed by isocitrate dehydrogenase: LMOG_00129.

## Proline biosynthesis, glutamate => proline (module M00015, complete in this genome)
(1) L-Glutamate => L-Glutamyl 5-phosphate. ATP + L-Glutamate <=> ADP + L-Glutamyl 5-phosphate (R00239, EC 2.7.2.11). Catalysed by glutamate 5-kinase: LMOG_00458.
(2) L-Glutamyl 5-phosphate => L-Glutamate 5-semialdehyde. L-Glutamate 5-semialdehyde + Orthophosphate + NADP+ <=> L-Glutamyl 5-phosphate + NADPH + H+ (R03313, EC 1.2.1.41). Catalysed by glutamate-5-semialdehyde dehydrogenase: LMOG_00459.
(3) L-Glutamate 5-semialdehyde => (S)-1-Pyrroline-5-carboxylate. L-Glutamate 5-semialdehyde <=> (S)-1-Pyrroline-5-carboxylate + H2O (R03314). Non-enzymatic.
(4) (S)-1-Pyrroline-5-carboxylate => L-Proline. L-Proline + NADP+ <=> (S)-1-Pyrroline-5-carboxylate + NADPH + H+ (R01251, EC 1.5.1.2). Catalysed by pyrroline-5-carboxylate reductase: LMOG_00317, LMOG_02684.

## Arginine biosynthesis, ornithine => arginine (module M00844, complete in this genome)
(1) Carbamoyl phosphate + L-Ornithine => L-Citrulline. Carbamoyl phosphate + L-Ornithine <=> Orthophosphate + L-Citrulline (R01398, EC 2.1.3.3). Catalysed by ornithine carbamoyltransferase: LMOG_00107.
(2) L-Citrulline + L-Aspartate => N-(L-Arginino)succinate. ATP + L-Citrulline + L-Aspartate <=> AMP + Diphosphate + N-(L-Arginino)succinate (R01954, EC 6.3.4.5). Catalysed by argininosuccinate synthase: LMOG_01135.
(3) N-(L-Arginino)succinate => L-Arginine + Fumarate. N-(L-Arginino)succinate <=> Fumarate + L-Arginine (R01086, EC 4.3.2.1). Catalysed by argininosuccinate lyase: LMOG_01134.

## Lysine biosynthesis, succinyl-DAP pathway, aspartate => lysine (module M00016, partly present)
(1) L-Aspartate => 4-Phospho-L-aspartate. Reaction R00480 (LMOG_00265, LMOG_00489, LMOG_03211), as in step 1 of module M00525.
(2) 4-Phospho-L-aspartate => L-Aspartate 4-semialdehyde. Reaction R02291 (LMOG_00264), as in step 2 of module M00525.
(3) L-Aspartate 4-semialdehyde => (2S,4S)-4-Hydroxy-2,3,4,5-tetrahydrodipicolinate. Reaction R10147 (LMOG_00266), as in step 3 of module M00525.
(4) (2S,4S)-4-Hydroxy-2,3,4,5-tetrahydrodipicolinate => 2,3,4,5-Tetrahydrodipicolinate. Reaction R04198 (LMOG_01334), as in step 4 of module M00525. Alternatively: Reaction R04199 (LMOG_01334), as in step 4 of module M00525.
(5) 2,3,4,5-Tetrahydrodipicolinate => N-Succinyl-2-L-amino-6-oxoheptanedioate. Reaction R04365. No gene is listed for this step.
(6) N-Succinyl-2-L-amino-6-oxoheptanedioate => N-Succinyl-LL-2,6-diaminoheptanedioate. N-Succinyl-LL-2,6-diaminoheptanedioate + 2-Oxoglutarate <=> N-Succinyl-2-L-amino-6-oxoheptanedioate + L-Glutamate (R04475, EC 2.6.1.17). Catalysed by acetylornithine/N-succinyldiaminopimelate aminotransferase: LMOG_00106.
(7) N-Succinyl-LL-2,6-diaminoheptanedioate => LL-2,6-Diaminoheptanedioate. N-Succinyl-LL-2,6-diaminoheptanedioate + H2O <=> Succinate + LL-2,6-Diaminoheptanedioate (R02734, EC 3.5.1.18). Catalysed by succinyl-diaminopimelate desuccinylase: LMOG_00068, LMOG_02564.
(8) LL-2,6-Diaminoheptanedioate => meso-2,6-Diaminoheptanedioate. Reaction R02735 (LMOG_01212), as in step 8 of module M00525.
(9) meso-2,6-Diaminoheptanedioate => L-Lysine. Reaction R00451 (LMOG_01285), as in step 9 of module M00525.

## Phenylalanine biosynthesis, chorismate => phenylpyruvate => phenylalanine (module M00024, partly present)
(1) Chorismate <=> Prephenate (R01715, EC 5.4.99.5). Catalysed by chorismate mutase: LMOG_01315; 3-deoxy-7-phosphoheptulonate synthase / chorismate mutase: LMOG_00092.
(2) Prephenate => Phenylpyruvate. Prephenate <=> Phenylpyruvate + H2O + CO2 (R01373, EC 4.2.1.51). Catalysed by prephenate dehydratase: LMOG_00160.
(3) Phenylpyruvate => L-Phenylalanine. L-Phenylalanine + 2-Oxoglutarate <=> Phenylpyruvate + L-Glutamate (R00694, EC 2.6.1.1, 2.6.1.9). Catalysed by aspartate aminotransferase: LMOG_01344; histidinol-phosphate aminotransferase: LMOG_01316.

## Tyrosine biosynthesis, chorismate => HPP => tyrosine (module M00025, partly present)
(1) Chorismate => Prephenate. Reaction R01715 (LMOG_01315, LMOG_00092), as in step 1 of module M00024.
(2) Prephenate => 3-(4-Hydroxyphenyl)pyruvate. Prephenate + NAD+ <=> 3-(4-Hydroxyphenyl)pyruvate + CO2 + NADH + H+ (R01728, EC 1.3.1.12). Catalysed by prephenate dehydrogenase: LMOG_01317.
(3) 3-(4-Hydroxyphenyl)pyruvate => L-Tyrosine. L-Tyrosine + 2-Oxoglutarate <=> 3-(4-Hydroxyphenyl)pyruvate + L-Glutamate (R00734, EC 2.6.1.1, 2.6.1.9). Catalysed by aspartate aminotransferase: LMOG_01344; histidinol-phosphate aminotransferase: LMOG_01316.

## Isoleucine biosynthesis, pyruvate => 2-oxobutanoate (module M00535, partly present)
(1) Pyruvate => (R)-2-Methylmalate. Reaction R07399. No gene is listed for this step.
(2) (R)-2-Methylmalate => 2-Methylmaleate. (R)-2-Methylmalate <=> 2-Methylmaleate + H2O (R03896, EC 4.2.1.35). Catalysed by 3-isopropylmalate/(R)-2-methylmalate dehydratase large subunit: LMOG_01245; 3-isopropylmalate/(R)-2-methylmalate dehydratase small subunit: LMOG_01244.
(3) 2-Methylmaleate => D-erythro-3-Methylmalate. 2-Methylmaleate + H2O <=> D-erythro-3-Methylmalate (R03898, EC 4.2.1.35). Catalysed by 3-isopropylmalate/(R)-2-methylmalate dehydratase large subunit: LMOG_01245; 3-isopropylmalate/(R)-2-methylmalate dehydratase small subunit: LMOG_01244.
(4) D-erythro-3-Methylmalate => 2-Oxobutanoate. 2-Oxobutanoate + CO2 + NADH + H+ <=> D-erythro-3-Methylmalate + NAD+ (R00994, EC 1.1.1.85). Catalysed by 3-isopropylmalate dehydrogenase: LMOG_01246.

## Cysteine biosynthesis, methionine => cysteine (module M00609, partly present)
(1) L-Methionine => S-Adenosyl-L-methionine. Orthophosphate + Diphosphate + S-Adenosyl-L-methionine <=> ATP + L-Methionine + H2O (R00177, EC 2.5.1.6). Catalysed by S-adenosylmethionine synthetase: LMOG_00022.
(2) S-Adenosyl-L-methionine => S-Adenosyl-L-homocysteine. Reaction R10404. No gene is listed for this step.
(3) S-Adenosyl-L-homocysteine => S-Ribosyl-L-homocysteine. S-Adenosyl-L-homocysteine + H2O <=> S-Ribosyl-L-homocysteine + Adenine (R00194, EC 3.2.2.9). Catalysed by adenosylhomocysteine nucleosidase: LMOG_00205.
(4) S-Ribosyl-L-homocysteine => L-Homocysteine. S-Ribosyl-L-homocysteine <=> (S)-4,5-Dihydroxypentane-2,3-dione + L-Homocysteine (R01291, EC 4.4.1.21). Catalysed by S-ribosylhomocysteine lyase: LMOG_00426.
(5) L-Homocysteine => L-Cystathionine. Reaction R10305. No gene is listed for this step.
(6) L-Cystathionine => L-Cysteine. Reaction R01001. No gene is listed for this step.

## Serine biosynthesis, glycerate-3P => serine (module M00020, partly present)
(1) 3-Phospho-D-glycerate <=> 3-Phosphonooxypyruvate. 3-Phospho-D-glycerate + NAD+ <=> 3-Phosphonooxypyruvate + NADH + H+ (R01513, EC 1.1.1.95). Catalysed by D-3-phosphoglycerate dehydrogenase / 2-oxoglutarate reductase: LMOG_01667.
(2) 3-Phosphonooxypyruvate <=> O-Phospho-L-serine. O-Phospho-L-serine + 2-Oxoglutarate <=> 3-Phosphonooxypyruvate + L-Glutamate (R04173, EC 2.6.1.52). Catalysed by phosphoserine aminotransferase: LMOG_01666.
(3) O-Phospho-L-serine => L-Serine. Reaction R00582. No gene is listed for this step.

## Formaldehyde assimilation, ribulose monophosphate pathway (module M00345, partly present)
(1) D-Ribulose 5-phosphate + Formaldehyde <=> D-arabino-Hex-3-ulose 6-phosphate. Reaction R05338. No gene is listed for this step.
(2) D-arabino-Hex-3-ulose 6-phosphate <=> D-Fructose 6-phosphate. Reaction R05339. No gene is listed for this step.
(3) D-Fructose 6-phosphate <=> D-Fructose 1,6-bisphosphate. ATP + D-Fructose 6-phosphate <=> ADP + D-Fructose 1,6-bisphosphate (R00756, EC 2.7.1.11). Catalysed by 6-phosphofructokinase 1: LMOG_00124.
(4) D-Fructose 1,6-bisphosphate <=> D-Glyceraldehyde 3-phosphate. D-Fructose 1,6-bisphosphate <=> Glycerone phosphate + D-Glyceraldehyde 3-phosphate (R01068, EC 4.1.2.13). Catalysed by fructose-bisphosphate aldolase, class II: LMOG_01082, LMOG_01083, LMOG_02723.

## Further reactions
- L-Threonine => 2-Oxobutanoate. L-Threonine <=> 2-Oxobutanoate + Ammonia (R00996, EC 4.3.1.19). Catalysed by threonine dehydratase: LMOG_01243.
- O-Phospho-L-homoserine => L-Threonine. O-Phospho-L-homoserine + H2O <=> L-Threonine + Orthophosphate (R01466, EC 4.2.3.1). Catalysed by threonine synthase: LMOG_02312.
- L-Arogenate => L-Phenylalanine. L-Arogenate <=> L-Phenylalanine + H2O + CO2 (R00691, EC 4.2.1.51). Catalysed by prephenate dehydratase: LMOG_00160.
- L-Serine => O-Acetyl-L-serine. L-Serine + Acetyl-CoA <=> O-Acetyl-L-serine + CoA (R00586, EC 2.3.1.30). Catalysed by serine O-acetyltransferase: LMOG_02599.
- D-Ribose 5-phosphate => 5-Phospho-alpha-D-ribose 1-diphosphate. ATP + D-Ribose 5-phosphate <=> AMP + 5-Phospho-alpha-D-ribose 1-diphosphate (R01049, EC 2.7.6.1). Catalysed by ribose-phosphate pyrophosphokinase: LMOG_02257, LMOG_03056.
- Pyruvate => Oxaloacetate. ATP + Pyruvate + HCO3- <=> ADP + Orthophosphate + Oxaloacetate (R00344, EC 6.4.1.1). Catalysed by pyruvate carboxylase: LMOG_03296.
- 3-Methyl-2-oxobutanoic acid => alpha-Isopropylmalate. alpha-Isopropylmalate + CoA <=> Acetyl-CoA + 3-Methyl-2-oxobutanoic acid + H2O (R01213, EC 2.3.3.13). Catalysed by 2-isopropylmalate synthase: LMOG_01247.
- alpha-Isopropylmalate => (2R,3S)-3-Isopropylmalate. (2R,3S)-3-Isopropylmalate <=> alpha-Isopropylmalate (R10170, EC 4.2.1.33). Catalysed by 3-isopropylmalate/(R)-2-methylmalate dehydratase large subunit: LMOG_01245; 3-isopropylmalate/(R)-2-methylmalate dehydratase small subunit: LMOG_01244.
- (2R,3S)-3-Isopropylmalate => 4-Methyl-2-oxopentanoate. (2R,3S)-3-Isopropylmalate + NAD+ <=> 4-Methyl-2-oxopentanoate + CO2 + NADH + H+ (R10052, EC 1.1.1.85). Catalysed by 3-isopropylmalate dehydrogenase: LMOG_01246.
- L-Aspartate <=> Oxaloacetate. L-Aspartate + 2-Oxoglutarate <=> Oxaloacetate + L-Glutamate (R00355, EC 2.6.1.1). Catalysed by aspartate aminotransferase: LMOG_01344.
- L-Aspartate => L-Asparagine. ATP + L-Aspartate + L-Glutamine + H2O <=> AMP + Diphosphate + L-Asparagine + L-Glutamate (R00578, EC 6.3.5.4). Catalysed by asparagine synthase (glutamine-hydrolysing): LMOG_00023.
- L-Glutamate => L-Glutamine. ATP + L-Glutamate + Ammonia <=> ADP + Orthophosphate + L-Glutamine (R00253, EC 6.3.1.2). Catalysed by glutamine synthetase: LMOG_00414.
- L-Glutamine => L-Glutamate. 2 L-Glutamate + NADP+ <=> L-Glutamine + 2-Oxoglutarate + NADPH + H+ (R00114, EC 1.4.1.13). Catalysed by glutamate synthase (NADPH) large chain: LMOG_02790; glutamate synthase (NADPH) small chain: LMOG_02791.
- Glycine <=> L-Serine. 5,10-Methylenetetrahydrofolate + Glycine + H2O <=> Tetrahydrofolate + L-Serine (R00945, EC 2.1.2.1). Catalysed by glycine hydroxymethyltransferase: LMOG_02319.
- L-Serine => Pyruvate. L-Serine <=> Pyruvate + Ammonia (R00220, EC 4.3.1.17, 4.3.1.19). Catalysed by L-serine dehydratase: LMOG_01427, LMOG_01428; threonine dehydratase: LMOG_01243.
- (S)-1-Pyrroline-5-carboxylate => L-Proline. L-Proline + NAD+ <=> (S)-1-Pyrroline-5-carboxylate + NADH + H+ (R01248, EC 1.5.1.2). Catalysed by pyrroline-5-carboxylate reductase: LMOG_00317, LMOG_02684.
- L-Histidinol => L-Histidine. L-Histidinol + 2 NAD+ + H2O <=> L-Histidine + 2 NADH + 2 H+ (R01158, EC 1.1.1.23). Catalysed by histidinol dehydrogenase: LMOG_02186.
- L-Leucine <=> 4-Methyl-2-oxopentanoate. L-Leucine + 2-Oxoglutarate <=> 4-Methyl-2-oxopentanoate + L-Glutamate (R01090, EC 2.6.1.42). Catalysed by branched-chain amino acid aminotransferase: LMOG_00748.

## Modules complete in this genome
- Valine/isoleucine biosynthesis, pyruvate => valine / 2-oxobutanoate => isoleucine (M00019)
- Cysteine biosynthesis, serine => cysteine (M00021)
- Shikimate pathway, phosphoenolpyruvate + erythrose-4P => chorismate (M00022)
- Tryptophan biosynthesis, chorismate => tryptophan (M00023)
- Histidine biosynthesis, PRPP => histidine (M00026)
- Ornithine biosynthesis, glutamate => ornithine (M00028)
- Citrate cycle, first carbon oxidation, oxaloacetate => 2-oxoglutarate (M00010)
- Glycolysis, core module involving three-carbon compounds (M00002)
- PRPP biosynthesis, ribose-5P => PRPP (M00005)
- Lysine biosynthesis, acetyl-DAP pathway, aspartate => lysine (M00525)
- Pentose phosphate pathway, non-oxidative phase, fructose-6P => ribose-5P (M00007)
- Proline biosynthesis, glutamate => proline (M00015)
- Methionine biosynthesis, aspartate => homoserine => methionine (M00017)
- Threonine biosynthesis, aspartate => homoserine => threonine (M00018)
- Isoleucine biosynthesis, threonine => 2-oxobutanoate => isoleucine (M00570)
- Leucine biosynthesis, 2-oxoisovalerate => 2-oxoisocaproate (M00432)
- Arginine biosynthesis, ornithine => arginine (M00844)
